Alanine, aspartate and glutamate metabolism - Providencia stuartii ATCC 33672
KEGG pathway psx00250
Organism: Providencia stuartii ATCC 33672 (Prokaryotes > Bacteria > Enterobacteria > Providencia)
The steps and any description are KEGG's general ones. This genome's genes are matched to them by orthology.
Class: Metabolism > Amino acid metabolism

Reactions
  Succinate semialdehyde => Succinate. Succinate semialdehyde + NAD+ + H2O <=> Succinate + NADH + H+ (R00713, EC 1.2.1.16). Catalysed by succinate-semialdehyde dehydrogenase / glutarate-semialdehyde dehydrogenase: gabD (DR96_1689), gabD (DR96_1977).
  Succinate semialdehyde => Succinate. Succinate semialdehyde + NADP+ + H2O <=> Succinate + NADPH + H+ (R00714, EC 1.2.1.16, 1.2.1.79). Catalysed by succinate-semialdehyde dehydrogenase / glutarate-semialdehyde dehydrogenase: gabD.
  L-Glutamate <=> Ammonia + 2-Oxoglutarate. L-Glutamate + NADP+ + H2O <=> 2-Oxoglutarate + Ammonia + NADPH + H+ (R00248, EC 1.4.1.13, 1.4.1.4). Catalysed by glutamate dehydrogenase (NADP+): gdhA (DR96_1198); glutamate synthase (NADPH) large chain: gltB (DR96_451); glutamate synthase (NADPH) small chain: gltD (DR96_452).
  L-Glutamine + 2-Oxoglutarate => L-Glutamate. 2 L-Glutamate + NADP+ <=> L-Glutamine + 2-Oxoglutarate + NADPH + H+ (R00114, EC 1.4.1.13). Catalysed by glutamate synthase (NADPH) large chain: gltB; glutamate synthase (NADPH) small chain: gltD.
  L-Glutamate => L-Glutamine. ATP + L-Glutamate + Ammonia <=> ADP + Orthophosphate + L-Glutamine (R00253, EC 6.3.1.2). Catalysed by glutamine synthetase: glnA (DR96_1358).
  L-Glutamine => Ammonia + L-Glutamate. L-Glutamine + H2O <=> L-Glutamate + Ammonia (R00256, EC 3.5.1.2, 6.3.5.5). Catalysed by glutaminase: glsA (DR96_2026); carbamoyl-phosphate synthase large subunit: carB (DR96_1842); carbamoyl-phosphate synthase small subunit: carA (DR96_1841).
  L-Glutamine => Carbamoyl phosphate. 2 ATP + L-Glutamine + HCO3- + H2O <=> 2 ADP + Orthophosphate + L-Glutamate + Carbamoyl phosphate (R00575, EC 6.3.5.5). Catalysed by carbamoyl-phosphate synthase large subunit: carB; carbamoyl-phosphate synthase small subunit: carA.
  L-Glutamine => D-Glucosamine 6-phosphate. L-Glutamine + D-Fructose 6-phosphate <=> L-Glutamate + D-Glucosamine 6-phosphate (R00768, EC 2.6.1.16). Catalysed by glutamine---fructose-6-phosphate transaminase (isomerizing): glmS (DR96_1129).
  L-Glutamine => 5-Phosphoribosylamine. 5-Phosphoribosylamine + Diphosphate + L-Glutamate <=> L-Glutamine + 5-Phospho-alpha-D-ribose 1-diphosphate + H2O (R01072, EC 2.4.2.14). Catalysed by amidophosphoribosyltransferase: purF (DR96_3669).
  (S)-1-Pyrroline-5-carboxylate <=> L-Glutamate. (S)-1-Pyrroline-5-carboxylate + NAD+ + 2 H2O <=> L-Glutamate + NADH + H+ (R00707, EC 1.2.1.88). Catalysed by RHH-type transcriptional regulator, proline utilization regulon repressor / proline dehydrogenase / delta 1-pyrroline-5-carboxylate dehydrogenase: putA (DR96_2532).
  (S)-1-Pyrroline-5-carboxylate <=> L-Glutamate. (S)-1-Pyrroline-5-carboxylate + NADP+ + 2 H2O <=> L-Glutamate + NADPH + H+ (R00708, EC 1.2.1.88). Catalysed by RHH-type transcriptional regulator, proline utilization regulon repressor / proline dehydrogenase / delta 1-pyrroline-5-carboxylate dehydrogenase: putA.
  L-Alanine <=> Pyruvate. L-Alanine + 2-Oxoglutarate <=> Pyruvate + L-Glutamate (R00258, EC 2.6.1.2). Catalysed by alanine-synthesizing transaminase: DR96_3644.
  L-Aspartate <=> Oxaloacetate. L-Aspartate + 2-Oxoglutarate <=> Oxaloacetate + L-Glutamate (R00355, EC 2.6.1.1). Catalysed by aspartate aminotransferase: aspC (DR96_2414).
  L-Aspartate => Oxaloacetate. L-Aspartate + H2O + Oxygen <=> Oxaloacetate + Ammonia + Hydrogen peroxide (R00357, EC 1.4.3.16). Catalysed by L-aspartate oxidase: nadB (DR96_3806).
  L-Aspartate => L-Asparagine. ATP + L-Aspartate + Ammonia <=> AMP + Diphosphate + L-Asparagine (R00483, EC 6.3.1.1). Catalysed by aspartate--ammonia ligase: asnA (DR96_1145).
  L-Asparagine => L-Aspartate. L-Asparagine + H2O <=> L-Aspartate + Ammonia (R00485, EC 3.5.1.1). Catalysed by L-asparaginase: ansB (DR96_2380), ansA (DR96_3290); L-asparaginase / beta-aspartyl-peptidase: DR96_1516.
  L-Aspartate => Fumarate. L-Aspartate <=> Fumarate + Ammonia (R00490, EC 4.3.1.1). Catalysed by aspartate ammonia-lyase: aspA (DR96_563).
  L-Aspartate => N6-(1,2-Dicarboxyethyl)-AMP. GTP + IMP + L-Aspartate <=> GDP + Orthophosphate + N6-(1,2-Dicarboxyethyl)-AMP (R01135, EC 6.3.4.4). Catalysed by adenylosuccinate synthase: purA (DR96_790).
  N6-(1,2-Dicarboxyethyl)-AMP => Fumarate. N6-(1,2-Dicarboxyethyl)-AMP <=> Fumarate + AMP (R01083, EC 4.3.2.2). Catalysed by adenylosuccinate lyase: DR96_1203, purB (DR96_3459).
  L-Aspartate => N-Carbamoyl-L-aspartate. Carbamoyl phosphate + L-Aspartate <=> Orthophosphate + N-Carbamoyl-L-aspartate (R01397, EC 2.1.3.2). Catalysed by aspartate carbamoyltransferase catalytic subunit: pyrB (DR96_701); aspartate carbamoyltransferase regulatory subunit: pyrI (DR96_702).
  L-Aspartate => N-(L-Arginino)succinate. ATP + L-Citrulline + L-Aspartate <=> AMP + Diphosphate + N-(L-Arginino)succinate (R01954, EC 6.3.4.5). Catalysed by argininosuccinate synthase: argG (DR96_947).
  N-(L-Arginino)succinate => Fumarate. N-(L-Arginino)succinate <=> Fumarate + L-Arginine (R01086, EC 4.3.2.1). Catalysed by argininosuccinate lyase: argH (DR96_946).
